Transport, Outer Membrane Porin in Helicobacter macacae MIT 99 5501
Subsystem of EMBL GEMs Helicobacter macacae MIT 99 5501, a genome-scale metabolic model of Helicobacter macacae MIT 99 5501. It holds 56 reactions and 1 gene.
The model file names no subsystems; reactions are grouped by the subsystem or pathway that their identifiers have in BiGG, VMH, KEGG or MetaCyc, so a group may be only a fragment of its pathway.

1. LalaDgluMdap (tripeptide) transport via diffusion (extracellular to periplasm)
   L-alanine-D-glutamate-meso-2,6-diaminoheptanedioate [extracellular space] <=> L-alanine-D-glutamate-meso-2,6-diaminoheptanedioate [periplasm]

2. 4-hydroxy-benzyl alcohol transport via diffusion (extracellular to periplasm)
   4-Hydroxy-benzyl alcohol [extracellular space] <=> 4-Hydroxy-benzyl alcohol [periplasm]
   Genes: WP_023927361.1

3. Acetate transport via diffusion (extracellular to periplasm)
   Acetate [extracellular space] <=> Acetate [periplasm]
   Genes: WP_023927361.1

4. Alpha-ketoglutarate transport via diffusion (extracellular to periplasm)
   2-Oxoglutarate [extracellular space] <=> 2-Oxoglutarate [periplasm]

5. GlcNAc-anhMurNAc transport via diffusion (extracellular to periplasm)
   N-Acetyl-D-glucosamine(anhydrous)N-Acetylmuramic acid [extracellular space] <=> N-Acetyl-D-glucosamine(anhydrous)N-Acetylmuramic acid [periplasm]

6. Butyrate transport via diffusion (extracellular to periplasm)
   Butyrate (n-C4:0) [extracellular space] <=> Butyrate (n-C4:0) [periplasm]
   Genes: WP_023927361.1

7. Calcium (Ca+2) transport via diffusion (extracellular to periplasm), EC 3.6.3.8
   Calcium [extracellular space] <=> Calcium [periplasm]
   Genes: WP_023927361.1

8. Cadmium (Cd+2) transport via diffusion (extracellular to periplasm)
   Cadmium [extracellular space] <=> Cadmium [periplasm]
   Genes: WP_023927361.1

9. Citrate transport via diffusion (extracellular to periplasm)
   Citrate [extracellular space] <=> Citrate [periplasm]

10. Chloride (Cl-1) transport via diffusion (extracellular to periplasm)
   Chloride [extracellular space] <=> Chloride [periplasm]
   Genes: WP_023927361.1

11. CO2 transport via diffusion (extracellular to periplasm)
   CO2 [extracellular space] <=> CO2 [periplasm]
   Genes: WP_023927361.1

12. Cobalt (Co+2) transport via diffusion (extracellular to periplasm)
   Co2+ [extracellular space] <=> Co2+ [periplasm]
   Genes: WP_023927361.1

13. Copper (Cu+2) transport via diffusion (extracellular to periplasm)
   Cu2+ [extracellular space] <=> Cu2+ [periplasm]
   Genes: WP_023927361.1

14. Ethanol transport via diffusion (extracellular to periplasm)
   Ethanol [extracellular space] <=> Ethanol [periplasm]
   Genes: WP_023927361.1

15. Iron (II) transport via diffusion (extracellular to periplasm)
   Fe2+ [extracellular space] <=> Fe2+ [periplasm]
   Genes: WP_023927361.1

16. Formate transport via diffusion (extracellular to periplasm)
   Formate [extracellular space] <=> Formate [periplasm]
   Genes: WP_023927361.1

17. Fumarate transport via diffusion (extracellular to periplasm)
   Fumarate [extracellular space] <=> Fumarate [periplasm]

18. D-glucuronat transport via diffusion (extracellular to periplasm)
   D-Glucuronate [extracellular space] <=> D-Glucuronate [periplasm]
   Genes: WP_023927361.1

19. L-glutamine transport via diffusion (extracellular to periplasm)
   L-Glutamine [extracellular space] <=> L-Glutamine [periplasm]

20. Glyceraldehyde transport via diffusion (extracellular to periplasm)
   D-Glyceraldehyde [extracellular space] <=> D-Glyceraldehyde [periplasm]

21. Glycine betaine transport via diffusion (extracellular to periplasm)
   Glycine betaine [extracellular space] <=> Glycine betaine [periplasm]

22. Glycolate transport via diffusion (extracellular to periplasm)
   Glycolate [extracellular space] <=> Glycolate [periplasm]

23. Glycerol transport via diffusion (extracellular to periplasm)
   Glycerol [extracellular space] <=> Glycerol [periplasm]
   Genes: WP_023927361.1

24. H2O transport via diffusion (extracellular to periplasm)
   H2O [extracellular space] <=> H2O [periplasm]
   Genes: WP_023927361.1 (can also be spontaneous)

25. H2s transport via diffusion (extracellular to periplasm)
   Hydrogen sulfide [extracellular space] <=> Hydrogen sulfide [periplasm]

26. Hydrogen transport via diffusion (extracellular to periplasm)
   H2 [extracellular space] <=> H2 [periplasm]
   Genes: WP_023927361.1

27. Proton transport via diffusion (extracellular to periplasm)
   H+ [extracellular space] <=> H+ [periplasm]
   Genes: WP_023927361.1

28. Hypoxanthine transport via diffusion (extracellular to periplasm)
   Hypoxanthine [extracellular space] <=> Hypoxanthine [periplasm]
   Genes: WP_023927361.1

29. Citrate transport via diffusion extracellular to periplasm
   Isocitrate [extracellular space] <=> Isocitrate [periplasm]

30. L-isoleucine transport via diffusion (extracellular to periplasm)
   L-Isoleucine [extracellular space] <=> L-Isoleucine [periplasm]
   Genes: WP_023927361.1

31. Indole transport via diffusion (extracellular to periplasm)
   Indole [extracellular space] <=> Indole [periplasm]

32. Potassium transport via diffusion (extracellular to periplasm)
   Potassium [extracellular space] <=> Potassium [periplasm]
   Genes: WP_023927361.1

33. L-leucine transport via diffusion (extracellular to periplasm)
   L-Leucine [extracellular space] <=> L-Leucine [periplasm]
   Genes: WP_023927361.1

34. Malate transport via diffusion (extracellular to periplasm)
   L-Malate [extracellular space] <=> L-Malate [periplasm]

35. Methanol transport via diffusion (extracellular to periplasm)
   Methanol [extracellular space] <=> Methanol [periplasm]
   Genes: WP_023927361.1

36. Magnesium (Mg+2) transport via diffusion (extracellular to periplasm)
   Magnesium [extracellular space] <=> Magnesium [periplasm]
   Genes: WP_023927361.1

37. Manganese (Mn+2) transport via diffusion (extracellular to periplasm)
   Mn2+ [extracellular space] <=> Mn2+ [periplasm]
   Genes: WP_023927361.1

38. Sodium transport via diffusion (extracellular to periplasm)
   Sodium [extracellular space] <=> Sodium [periplasm]
   Genes: WP_023927361.1

39. Ammonia transport via diffusion (extracellular to periplasm)
   Ammonium [extracellular space] <=> Ammonium [periplasm]
   Genes: WP_023927361.1 (can also be spontaneous)

40. Nitrite transport via diffusion (extracellular to periplasm)
   Nitrite [extracellular space] <=> Nitrite [periplasm]
   Genes: WP_023927361.1

41. Nitrate transport via diffusion (extracellular to periplasm)
   Nitrate [extracellular space] <=> Nitrate [periplasm]
   Genes: WP_023927361.1

42. Oxaloacetate transport via diffusion extracellular to periplasm, EC 5.3.2.2
   Oxaloacetate [extracellular space] <=> Oxaloacetate [periplasm]

43. Orotate transport via diffusion (extracellular to periplasm)
   Orotate [extracellular space] <=> Orotate [periplasm]

44. Phosphate transport via diffusion (extracellular to periplasm)
   Phosphate [extracellular space] <=> Phosphate [periplasm]
   Genes: WP_023927361.1

45. Propionate transport via diffusion
   Propionate (n-C3:0) [extracellular space] <=> Propionate (n-C3:0) [periplasm]
   Genes: WP_023927361.1

46. Putrescine transport via diffusion (extracellular to periplasm)
   Putrescine [extracellular space] <=> Putrescine [periplasm]

47. Pyruvate transport via diffusion (extracellular to periplasm)
   Pyruvate [extracellular space] <=> Pyruvate [periplasm]
   Genes: WP_023927361.1

48. Ribose transport via diffusion (extracellular to periplasm)
   D-Ribose [extracellular space] <=> D-Ribose [periplasm]

49. Sulfite transport via diffusion (extracellular to periplasm)
   Sulfite [extracellular space] <=> Sulfite [periplasm]
   Genes: WP_023927361.1

50. Sulfate transport via diffusion (extracellular to periplasm)
   Sulfate [extracellular space] <=> Sulfate [periplasm]
   Genes: WP_023927361.1

51. Spermidine transport via diffusion (extracellular to periplasm)
   Spermidine [extracellular space] <=> Spermidine [periplasm]

52. Tartrate transport via diffusion (extracellular to periplasm)
   L-tartrate [extracellular space] <=> L-tartrate [periplasm]

53. Taurine transport via diffusion (extracellular to periplasm)
   Taurine [extracellular space] <=> Taurine [periplasm]
   Genes: WP_023927361.1

54. Thiosulfate transport via diffusion (extracellular to periplasm)
   Thiosulfate [extracellular space] <=> Thiosulfate [periplasm]
   Genes: WP_023927361.1

55. L-valine transport via diffusion (extracellular to periplasm)
   L-Valine [extracellular space] <=> L-Valine [periplasm]
   Genes: WP_023927361.1

56. Zinc (Zn+2) transport via diffusion (extracellular to periplasm)
   Zinc [extracellular space] <=> Zinc [periplasm]
   Genes: WP_023927361.1